Transport, extracellular in an organism or community that the file does not name
Subsystem of Ecoli_WT_BlockedRemoved (lasillje/MSC-Thermo), a genome-scale metabolic model of an organism or community that the file does not name. It holds 60 reactions.
The model file names no subsystems; reactions are grouped by the subsystem or pathway that their identifiers have in BiGG, VMH, KEGG or MetaCyc, so a group may be only a fragment of its pathway.

- 4-Aminobutanoate [extracellular space] <-> 4-Aminobutanoate [cytosol]. ABUTt2, no gene assigned.
- Acetoacetate [extracellular space] + H+ [extracellular space] <-> Acetoacetate [cytosol] + H+ [cytosol]. Acetoacetate transport via proton symport, no gene assigned.
- Acetaldehyde [extracellular space] <-> Acetaldehyde [cytosol]. Acetaldehyde reversible transport, no gene assigned.
- N-Acetyl-D-mannosamine [extracellular space] + Phosphoenolpyruvate [cytosol] <-> N-Acetyl-D-mannosamine 6-phosphate [cytosol] + Pyruvate [cytosol]. N-acetyl-D-mannosamine transport via PTS, no gene assigned.
- D-Fructose [extracellular space] + Phosphoenolpyruvate [cytosol] <-> D-Fructose 6-phosphate [cytosol] + Pyruvate [cytosol]. Fructose transport via PEP:Pyr PTS (f6p generating), no gene assigned.
- Pyruvate [extracellular space] + H+ [extracellular space] <-> Pyruvate [cytosol] + H+ [cytosol]. PYRt2r, no gene assigned.
- N-Acetylneuraminate [extracellular space] + H+ [extracellular space] <-> N-Acetylneuraminate [cytosol] + H+ [cytosol]. N-acetylneuraminate proton symport, no gene assigned.
- Acetate [extracellular space] + H+ [extracellular space] <-> Acetate [cytosol] + H+ [cytosol]. Acetate reversible transport via proton symport, no gene assigned.
- Adenine [extracellular space] <-> Adenine [cytosol]. ADEt2r, no gene assigned.
- 2-Oxoglutarate [extracellular space] + 2 H+ [extracellular space] <-> 2-Oxoglutarate [cytosol] + 2 H+ [cytosol]. 2 oxoglutarate reversible transport via symport, no gene assigned.
- asp-L [extracellular space] + H+ [extracellular space] <-> asp-L [cytosol] + H+ [cytosol]. ASPt2, no gene assigned.
- Butyrate (n-C4:0) [extracellular space] + H+ [extracellular space] <-> Butyrate (n-C4:0) [cytosol] + H+ [cytosol]. Butyrate transport via proton symport, reversible, no gene assigned.
- 1,5-Diaminopentane [cytosol] + lys-L [extracellular space] + H+ [extracellular space] <-> 1,5-Diaminopentane [extracellular space] + lys-L [cytosol] + H+ [cytosol]. Lysine/Cadaverine antiporter, no gene assigned.
- lys-L [extracellular space] + H+ [cytosol] <-> lys-L [cytosol] + H+ [extracellular space]. L lysine reversible transport via proton symport, no gene assigned.
- Choline C5H14NO [extracellular space] + H+ [cytosol] <-> Choline C5H14NO [cytosol] + H+ [extracellular space]. CHLt2r, no gene assigned.
- Citrate [extracellular space] + Succinate [cytosol] + H+ [extracellular space] <-> Citrate [cytosol] + Succinate [extracellular space] + H+ [cytosol]. Citrate transport via succinate antiport, no gene assigned.
- co2tot [extracellular space] + H+ [extracellular space] <-> co2tot [cytosol] + H+ [cytosol]. CO2 transporter via diffusion, no gene assigned.
- dad-2 [extracellular space] <-> dad-2 [cytosol]. Deoxyadenosine transport in via proton symport, no gene assigned.
- Meso-2,6-Diaminoheptanedioate [extracellular space] + 2 ATP C10H12N5O13P3 [cytosol] + 2 H2O [cytosol] + 2 H+ [cytosol] + 4 charge [cytosol] <-> Meso-2,6-Diaminoheptanedioate [cytosol] + 2 ADP C10H12N5O10P2 [cytosol] + 2 Phosphate [cytosol] + 4 H+ [extracellular space] + 4 charge [extracellular space]. M-diaminopimelic acid ABC transport, no gene assigned.
- H+ [cytosol] + charge [cytosol] <-> H+ [extracellular space] + charge [extracellular space]. Proton diffusion, no gene assigned.
- Maltopentaose [extracellular space] + 2 ATP C10H12N5O13P3 [cytosol] + 2 H2O [cytosol] + 10 H+ [cytosol] + 12 charge [cytosol] <-> Maltopentaose [cytosol] + 2 ADP C10H12N5O10P2 [cytosol] + 2 Phosphate [cytosol] + 12 H+ [extracellular space] + 12 charge [extracellular space]. Maltopentaose transport via ABC system, no gene assigned.
- Maltotetraose [extracellular space] + 2 ATP C10H12N5O13P3 [cytosol] + 2 H2O [cytosol] + 2 charge [cytosol] <-> Maltotetraose [cytosol] + 2 ADP C10H12N5O10P2 [cytosol] + 2 Phosphate [cytosol] + 2 H+ [extracellular space] + 2 charge [extracellular space]. Maltotetraose transport via ABC system (EC 3.6.3), no gene assigned.
- NMN C11H14N2O8P [extracellular space] + H2O [cytosol] + charge [cytosol] <-> Nicotinamide [cytosol] + Alpha-D-Ribose 5-phosphate [cytosol] + 1.877 H+ [cytosol] + 0.106005 H+ [extracellular space] + charge [extracellular space]. NMN transport via NMN glycohydrolase (EC 3.2.2.14), no gene assigned.
- Uridine [extracellular space] + 0.166566 H+ [cytosol] + charge [cytosol] <-> Uridine [cytosol] + 0.443095 H+ [extracellular space] + charge [extracellular space]. Uridine transport in via proton symport, no gene assigned.
- Deoxycytidine [extracellular space] <-> Deoxycytidine [cytosol]. Deoxycytidine transport in via proton symport, no gene assigned.
- Deoxyguanosine [extracellular space] <-> Deoxyguanosine [cytosol]. Deoxyguanosine transport in via proton symport, no gene assigned.
- Deoxyinosine [extracellular space] <-> Deoxyinosine [cytosol]. Deoxyinosine transport in via proton symport, no gene assigned.
- ser-D [extracellular space] <-> ser-D [cytosol] + 0.168064 H+ [cytosol]. DSERt2r, no gene assigned.
- Deoxyuridine [extracellular space] + 0.507348 H+ [extracellular space] <-> Deoxyuridine [cytosol] + 0.803915 H+ [cytosol]. Deoxyuridine transport in via proton symport, no gene assigned.
- Ethanol [extracellular space] <-> Ethanol [cytosol]. Ethanol reversible transport via proton symport, no gene assigned.
- Formate [extracellular space] + H+ [extracellular space] <-> Formate [cytosol] + H+ [cytosol]. Formate transport via diffusion, no gene assigned.
- fuc-L [extracellular space] <-> fuc-L [cytosol]. L-fucose transport via proton symport, no gene assigned.
- glc-D [extracellular space] <-> glc-D [cytosol]. D-glucose transport in via proton symport, no gene assigned.
- D-Glyceraldehyde [extracellular space] <-> D-Glyceraldehyde [cytosol]. Glyceraldehyde facilitated diffusion, no gene assigned.
- Glycolate C2H3O3 [extracellular space] + H+ [extracellular space] <-> Glycolate C2H3O3 [cytosol] + H+ [cytosol]. Glycolate transport via proton symport, reversible, no gene assigned.
- Glycerol [cytosol] <-> Glycerol [extracellular space]. Glycerol transport via channel, no gene assigned.
- Glycine [extracellular space] <-> Glycine [cytosol]. Glycine reversible transport via proton symport, no gene assigned.
- Guanosine [extracellular space] <-> Guanosine [cytosol]. Guanosine transport in via proton symport, no gene assigned.
- Guanine [extracellular space] <-> Guanine [cytosol]. Guanine transport, no gene assigned.
- H2O [extracellular space] <-> H2O [cytosol]. H2O transport via diffusion, no gene assigned.
- Hypoxanthine [extracellular space] <-> Hypoxanthine [cytosol] + 0.112621 H+ [cytosol]. Hypoxanthine transport, no gene assigned.
- idon-L [extracellular space] + H+ [extracellular space] <-> idon-L [cytosol] + H+ [cytosol]. L-idonate transport via proton symport, reversible (EC 3.6.3), no gene assigned.
- Indole [extracellular space] <-> Indole [cytosol]. Indole transport via proton symport, reversible, no gene assigned.
- Potassium [extracellular space] + H+ [cytosol] <-> Potassium [cytosol] + H+ [extracellular space]. Potassium reversible transport  via proton symport, no gene assigned.
- Lactose C12H22O11 [extracellular space] <-> Lactose C12H22O11 [cytosol]. Lactose transport via proton symport, no gene assigned.
- Melibiose C12H22O11 [extracellular space] <-> Melibiose C12H22O11 [cytosol]. Melibiose transport in via symport, no gene assigned.
- Nicotinate [extracellular space] + H+ [extracellular space] <-> Nicotinate [cytosol] + H+ [cytosol]. NACUP, no gene assigned.
- NMN C11H14N2O8P [extracellular space] + 0.893995 H+ [extracellular space] <-> NMN C11H14N2O8P [cytosol] + H+ [cytosol]. NMN permease, no gene assigned.
- O2 [extracellular space] <-> O2 [cytosol]. O2 transport  diffusion, no gene assigned.
- Phosphate [extracellular space] + 1.88788 H+ [extracellular space] <-> Phosphate [cytosol] + 2 H+ [cytosol]. Phosphate reversible transport via symport, no gene assigned.
- Sodium [extracellular space] + (R)-Pantothenate [extracellular space] <-> Sodium [cytosol] + (R)-Pantothenate [cytosol] + 0.113148 H+ [extracellular space]. Pantothenate sodium symporter, no gene assigned.
- pro-L [extracellular space] <-> pro-L [cytosol]. L proline reversible transport via proton symport, no gene assigned.
- Sodium [extracellular space] + pro-L [extracellular space] + H+ [cytosol] <-> Sodium [cytosol] + pro-L [cytosol] + 1.11315 H+ [extracellular space]. Na+/Proline-L symporter, no gene assigned.
- Ornithine [cytosol] + Putrescine [extracellular space] + H+ [cytosol] <-> Ornithine [extracellular space] + Putrescine [cytosol] + H+ [extracellular space]. Putrescine/ornithine antiporter, no gene assigned.
- Putrescine [extracellular space] + 2 H+ [cytosol] <-> Putrescine [cytosol] + 2 H+ [extracellular space]. PTRCt2r, no gene assigned.
- Sodium [extracellular space] + ser-L [extracellular space] + 0.831936 H+ [cytosol] <-> Sodium [cytosol] + ser-L [cytosol] + 1.11315 H+ [extracellular space]. L-serine via sodium symport, no gene assigned.
- Sodium [extracellular space] + thr-L [extracellular space] + 0.852501 H+ [cytosol] <-> Sodium [cytosol] + thr-L [cytosol] + 1.11315 H+ [extracellular space]. L-threonine  via sodium symport, no gene assigned.
- Urea CH4N2O [extracellular space] <-> Urea CH4N2O [cytosol]. Urea transport via facilitate diffusion, no gene assigned.
- Xanthine [extracellular space] <-> Xanthine [cytosol] + 0.223524 H+ [cytosol]. Xanthine reversible transport, no gene assigned.
- Xanthosine [extracellular space] <-> Xanthosine [cytosol]. XTSNt2r, no gene assigned.